Citric Acid Cycle in an organism or community that the file does not name
Subsystem of P3_C10 (Mvgnu/glyclact), a genome-scale metabolic model of an organism or community that the file does not name. It holds 13 reactions and 17 genes.
The model file names no subsystems; reactions are grouped by the subsystem or pathway that their identifiers have in BiGG, VMH, KEGG or MetaCyc, so a group may be only a fragment of its pathway.

- 2-Demethylmenaquinol 8 + Fumarate => 2-Demethylmenaquinone 8 + Succinate in the cytosol. Fumarate reductase (EC 1.3.99.1), no gene assigned. MetaNetX MNXR99639.
- ATP + CoA + Succinate <=> ADP + Phosphate + Succinyl-CoA in the cytosol. Succinyl-CoA synthetase (ADP-forming) (EC 6.2.1.5), encoded by DEICAJGL_00801 and DEICAJGL_00802. Rhea 17661, 17662; KEGG R00405; MetaNetX MNXR104635.
- Fumarate + H2O <=> L-Malate in the cytosol. Fumarase (EC 4.2.1.2), encoded by DEICAJGL_02886 or DEICAJGL_05412. Rhea 12460, 12461; KEGG R01082; MetaNetX MNXR99705.
- L-Malate + NAD+ <=> H+ + NADH + Oxaloacetate in the cytosol. Malate dehydrogenase (EC 1.1.1.299, 1.1.1.37), encoded by DEICAJGL_00486 or DEICAJGL_03349. Rhea 21432, 21433; KEGG R00342; MetaNetX MNXR101439.
- Acetyl-CoA + H2O + Oxaloacetate => Citrate + CoA + H+ in the cytosol. Citrate synthase (EC 2.3.3.1, 2.3.3.16, 2.3.3.3), encoded by DEICAJGL_03347. Rhea 16845, 16846; KEGG R00351; MetaNetX MNXR96920.
- Citrate <=> Isocitrate in the cytosol. Aconitate hydratase (EC 4.2.1.3), encoded by DEICAJGL_03684. Rhea 10336, 10337; KEGG R01324; MetaNetX MNXR95384.
- Cis-Aconitate + H2O <=> Isocitrate in the cytosol. Aconitase (half-reaction B, Isocitrate hydro-lyase) (EC 4.2.1.3), encoded by DEICAJGL_03684. Rhea 22144, 22145; KEGG R01900; MetaNetX MNXR95387.
- Isocitrate + NADP+ <=> 2-Oxoglutarate + CO2 + NADPH in the cytosol. Isocitrate dehydrogenase (NADP) (EC 1.1.1.42), encoded by DEICAJGL_03348. Rhea 19629, 19630; KEGG R00267; MetaNetX MNXR100781.
- 2-Oxoglutarate + CoA + NAD+ => CO2 + NADH + Succinyl-CoA in the cytosol. 2-Oxogluterate dehydrogenase (EC 1.2.1.52, 1.2.4.2, 1.8.1.4, 2.3.1.61), encoded by DEICAJGL_01989 or (DEICAJGL_00941 and DEICAJGL_04586 and DEICAJGL_04587). Rhea 27786, 27787; KEGG R08549; MetaNetX MNXR95655.
- 2-Oxoglutarate + CoA + 2 Oxidized ferredoxin => CO2 + 2 Reduced ferredoxin + H+ + Succinyl-CoA in the cytosol. MNXR84838, no gene assigned.
- 2-Oxoglutarate + H+ => CO2 + Succinic semialdehyde in the cytosol. 2 oxoglutarate decarboxylase (EC 4.1.1.71), encoded by DEICAJGL_05810. Rhea 10524, 10525; KEGG R00272; MetaNetX MNXR102243.
- Citrate <=> Cis-Aconitate + H2O in the cytosol. Aconitase (half-reaction A, Citrate hydro-lyase) (EC 4.2.1.3), encoded by DEICAJGL_03684. Rhea 10228, 10229; KEGG R01325; MetaNetX MNXR95386.
- FADH2 + Fumarate => FAD + Succinate in the cytosol. Succinate dehydrogenase (EC 1.3.5.1), encoded by DEICAJGL_03430 and DEICAJGL_03431 and DEICAJGL_03432. Rhea 30343, 30344; KEGG R00408; MetaNetX MNXR99636.